One subsystem of AGORA2 Staphylococcus aureus 04 02981, a genome-scale metabolic model of Staphylococcus aureus 04 02981, version 2.01: 33 reactions and 33 genes.

reaction | equation | compartment | EC | gene rule | PMID
6-phospho-beta-glucosidase | H2O + Salicin 6-phosphate => 2-(Hydroxymethyl)phenol + D-Glucose 6-phosphate | cytosol | 3.2.1.86 | SA2981_RS01355 | -
alpha-D-Glucose 6-phosphate ketol-isomerase | D-Glucose 6-phosphate <=> beta-D-glucose 6-phosphate | cytosol | 5.3.1.9 | SA2981_RS04850 | -
beta-D-Glucose 6-phosphate ketol-isomerase | beta-D-glucose 6-phosphate <=> D-Fructose 6-phosphate | cytosol | 5.3.1.9 | SA2981_RS04850 | -
Phosphofructokinase | ATP + D-Fructose 6-phosphate => ADP + D-Fructose 1,6-bisphosphate + H+ | cytosol | 2.7.1.11 | 703339.3.1689_22.peg | -
Fructose-Bisphosphate Aldolase | D-Fructose 1,6-bisphosphate <=> Dihydroxyacetone phosphate + Glyceraldehyde 3-phosphate | cytosol | 4.1.2.13 | 703339.3.2105_5.peg or 703339.3.2606_4.peg | -
Triose-Phosphate Isomerase | Dihydroxyacetone phosphate <=> Glyceraldehyde 3-phosphate | cytosol | 5.3.1.1 | 703339.3.767_45.peg | -
Glyceraldehyde-3-Phosphate Dehydrogenase | Glyceraldehyde 3-phosphate + NAD+ + phosphate <=> 3-Phospho-D-glyceroyl phosphate + H+ + NADH | cytosol | 1.2.1.12, 1.2.1.59 | - | -
Acylphosphatase | 3-Phospho-D-glyceroyl phosphate + H2O => 3-Phospho-D-glycerate + H+ + phosphate | cytosol | 3.6.1.7 | SA2981_RS07195 | -
Phosphoglycerate Kinase | 3-Phospho-D-glycerate + ATP <=> 3-Phospho-D-glyceroyl phosphate + ADP | cytosol | 2.7.2.3 | 703339.3.766_30.peg | -
D-Glyceraldehyde-3-phosphate:NADP+ oxidoreductase(phosphorylating) | Glyceraldehyde 3-phosphate + NADP+ + phosphate <=> 3-Phospho-D-glyceroyl phosphate + H+ + NADPH | cytosol | 1.2.1.13, 1.2.1.59 | 703339.3.1678_15.peg or 703339.3.1918_12.peg | -
Phosphoglycerate Mutase | D-Glycerate 2-phosphate <=> 3-Phospho-D-glycerate | cytosol | 5.4.2.1, 5.4.2.11, 5.4.2.12 | 703339.3.2405_33.peg or 703339.3.768_34.peg | -
Fructose-Bisphosphatase | D-Fructose 1,6-bisphosphate + H2O => D-Fructose 6-phosphate + phosphate | cytosol | 3.1.3.11 | 703339.3.2513_9.peg | -
Glucose-6-Phosphate Isomerase | D-Glucose 6-phosphate <=> D-Fructose 6-phosphate | cytosol | 5.3.1.9 | 703339.3.931_27.peg | -
Phosphoglucomutase | D-Glucose 1-phosphate <=> D-Glucose 6-phosphate | cytosol | 5.4.2.2, 5.4.2.5, 5.4.2.8 | - | -
Salicin 6 phosphate glucohydrolase | H2O + Salicin 6-phosphate => 2-(Hydroxymethyl)phenol + beta-D-glucose 6-phosphate | cytosol | 3.2.1.86 | SA2981_RS01355 | -
Arbutin 6-phosphate glucohydrolase | Arbutin 6-phosphate + H2O => D-Glucose 6-phosphate + Hydroquinone | cytosol | 3.2.1.86 | SA2981_RS01355 | -
Arbutin 6-phosphate glucohydrolase | Arbutin 6-phosphate + H2O => beta-D-glucose 6-phosphate + Hydroquinone | cytosol | 3.2.1.86 | SA2981_RS01355 | -
alcohol dehydrogenase (ethanol) | Ethanol + NAD+ <=> Acetaldehyde + H+ + NADH | cytosol | 1.1.1.1, 1.1.1.71 | SA2981_RS03100 or SA2981_RS00740 | -
Aldehyde Dehydrogenase (Acetaldehyde, NAD) | Acetaldehyde + H2O + NAD+ => Acetate + 2 H+ + NADH | cytosol | 1.2.1.3, 1.2.1.5 | SA2981_RS11135 or SA2981_RS10140 | -
Acetyl Coenzyme A Synthetase | Acetate + ATP + CoA => Acetyl-CoA + AMP + Diphosphate | cytosol | 6.2.1.1 | SA2981_RS08935 | -
pyruvate dehydrogenase (dihydrolipoamide) reversible | S-Acetyldihydrolipoamide + CoA <=> Acetyl-CoA + dihydrolipoamide | cytosol | 2.3.1.12 | SA2981_RS05530 | -
pyruvate dehydrogenase (dihydrolipoamide dehydrogenase) | dihydrolipoamide + NAD+ => H+ + lipoamide + NADH | cytosol | 1.8.1.4 | SA2981_RS07820 or SA2981_RS05535 or SA2981_RS03035 | -
Thiamin diphosphate carboxylase | Acetaldehyde + Thiamine diphosphate <=> Hydroxy ethyl Thiamin diphosphate | cytosol | - | SA2981_RS00940 | -
aldehyde dehydrogenase D glyceraldehyde NAD | D-Glyceraldehyde + H2O + NAD+ => D-glycerate + 2 H+ + NADH | cytosol | - | SA2981_RS10140 or SA2981_RS11135 | -
6-phospho-beta-glucosidase | 6-Phospho-beta-D-glucosyl-(1,4)-D-glucose + H2O => D-Glucose 6-phosphate + D-glucose | cytosol | 3.2.1.86 | SA2981_RS01355 | -
aldose 1-epimerase (glucose), reversible | beta D-glucose <=> D-glucose | cytosol | 5.1.3.3 | SA2981_RS12275 | -
Hexokinase (D-Glucose:ATP) | ATP + D-glucose => ADP + D-Glucose 6-phosphate + H+ | cytosol | 2.7.1.1, 2.7.1.2 | SA2981_RS07965 | -
Enolase | D-Glycerate 2-phosphate <=> H2O + Phosphoenolpyruvate | cytosol | 4.2.1.11 | 703339.3.769_3.peg | -
Pyruvate Kinase | ADP + H+ + Phosphoenolpyruvate => ATP + Pyruvate | cytosol | 2.7.1.40 | 703339.3.1688_36.peg | -
L-Lactate Dehydrogenase | L-lactate + NAD+ <=> H+ + NADH + Pyruvate | cytosol | 1.1.1.27 | SA2981_RS13710 or SA2981_RS01220 | -
fructose-1-phosphate kinase | ATP + D-Fructose 1-phosphate => ADP + D-Fructose 1,6-bisphosphate + H+ | cytosol | 2.7.1.56 | SA2981_RS03580 and SA2981_RS11525 | -
ATPD-glucose 6-phosphotransferase | ATP + beta D-glucose => ADP + beta-D-glucose 6-phosphate + H+ | cytosol | 2.7.1.1 | SA2981_RS07965 | -
Phosphofructokinase | ATP + D-Tagatose 6-phosphate => ADP + H+ + D-Tagatose 1,6-biphosphate | cytosol | 2.7.1.11 | (SA2981_RS03580 and SA2981_RS11525) or SA2981_RS08740 | -

Genes: SA2981_RS01355, SA2981_RS08935, SA2981_RS07195, SA2981_RS03100, SA2981_RS00740, SA2981_RS11135, SA2981_RS10140, 703339.3.769_3.peg, 703339.3.2105_5.peg, 703339.3.2606_4.peg, 703339.3.2513_9.peg, SA2981_RS03580, SA2981_RS11525, SA2981_RS04850, SA2981_RS12275, 703339.3.1678_15.peg, 703339.3.1918_12.peg, SA2981_RS07965, SA2981_RS13710, SA2981_RS01220, SA2981_RS05530, SA2981_RS07820, SA2981_RS05535, SA2981_RS03035, 703339.3.1689_22.peg, SA2981_RS08740, 703339.3.931_27.peg, 703339.3.766_30.peg, 703339.3.2405_33.peg, 703339.3.768_34.peg, 703339.3.1688_36.peg, SA2981_RS00940, 703339.3.767_45.peg

Subsystem: Glycolysis/gluconeogenesis